One subsystem of Generated by homology with MetaCyc database (JunGeng/Microbiota-D3), a genome-scale metabolic model of Bacteroides fragilis YCH46: 5 reactions and 6 genes.

1. fumarase;fumarate hydratase;fumarase C;fumarase A;fumarase B, EC 4.2.1.2
   (S)-malate ⇌ fumarate + H2O  (system)
   Genes: YP_097958.1

2. succinyl-CoA synthetase (ADP-forming);succinate-CoA ligase;Succinyl-CoA ligase;succinyl-CoA ligase, EC 6.2.1.5
   ATP + coenzyme A + succinate ⇌ ADP + phosphate + succinyl-CoA  (system)
   Genes: YP_099537.1 or YP_099538.1

3. malate dehydrogenase;malate dehydrogenase (NAD-linked);malate dehydrogenase (NAD), EC 1.1.1.37
   (S)-malate + NAD+ ⇌ NADH + oxaloacetate + H+  (system)
   Genes: YP_101254.1

4. citrate synthase, EC 2.3.3.16, 2.3.3.1
   acetyl-CoA + oxaloacetate + H2O → citrate + coenzyme A + H+  (system)
   Genes: YP_101029.3

5. citrate hydro-lyase;citrate dehydratase;citrate hydro-lyase (cis-aconitate-forming);aconitase;aconitate hydratase;Cytoplasmic aconitate hydratase
   citrate ⇌ cis-aconitate + H2O  (system)
   Genes: YP_101031.1

Genes: YP_097958.1, YP_101029.3, YP_101031.1, YP_099537.1, YP_099538.1, YP_101254.1

Subsystem: TCA cycle III (animals)